One subsystem of AGORA2 Staphylococcus aureus subsp aureus Btn1260, a genome-scale metabolic model of Staphylococcus aureus subsp aureus Btn1260, version 2.01: 3 reactions and 8 genes.

1. Superoxide Dismutase, EC 1.15.1.1
   2 H+ + 2 superoxide → Hydrogen peroxide + O2  (cytosol)
   Genes: (SDAG_RS17920 or SDAG_RS12065) or (SDAG_RS12065 or SDAG_RS17920)
   KEGG R00275; MetaNetX MNXR104498

2. hydrogen peroxide reductase (thioredoxin), EC 1.11.1.7
   Hydrogen peroxide + Reduced thioredoxin → 2 H2O + Oxidized thioredoxin  (cytosol)
   Genes: SDAG_RS08490 or SDAG_RS08465 or SDAG_RS09675 or SDAG_RS16690 or SDAG_RS14035
   MetaNetX MNXR84323

3. Hydrogen-Peroxide:Hydrogen-Peroxide Oxidoreductase Ec:1.11.1.6
   2 Hydrogen peroxide → 2 H2O + O2  (cytosol)
   Genes: SDAG_RS10705
   MetaNetX MNXR1045

Genes: SDAG_RS17920, SDAG_RS12065, SDAG_RS08490, SDAG_RS08465, SDAG_RS09675, SDAG_RS16690, SDAG_RS14035, SDAG_RS10705

Subsystem: ROS detoxification